A KEGG organism pathway
Organism: Ruminococcus torques (Prokaryotes > Bacteria > Clostridia > Mediterraneibacter)
The steps and any description are KEGG's general ones. This genome's genes are matched to them by orthology.

Reaction sequence 1:
(1) alpha-D-Glucose => alpha-D-Glucose 6-phosphate. ATP + alpha-D-Glucose <=> ADP + alpha-D-Glucose 6-phosphate (R01786, EC 2.7.1.2). Catalysed by glucokinase: RTO_25380.
(2) alpha-D-Glucose 6-phosphate <=> D-Fructose 6-phosphate (R13199, EC 5.3.1.9). Catalysed by glucose-6-phosphate isomerase: RTO_18990.
(3) D-Fructose 6-phosphate => D-Fructose 1,6-bisphosphate. ATP + D-Fructose 6-phosphate <=> ADP + D-Fructose 1,6-bisphosphate (R00756, EC 2.7.1.11). Catalysed by 6-phosphofructokinase 1: RTO_23100; ATP-dependent phosphofructokinase / diphosphate-dependent phosphofructokinase: RTO_02210, RTO_06820.
(4) D-Fructose 1,6-bisphosphate <=> Glycerone phosphate + D-Glyceraldehyde 3-phosphate (R01068, EC 4.1.2.13). Catalysed by fructose-bisphosphate aldolase, class II: RTO_14410, RTO_23240.
(5) Glycerone phosphate <=> D-Glyceraldehyde 3-phosphate. D-Glyceraldehyde 3-phosphate <=> Glycerone phosphate (R01015, EC 5.3.1.1). Catalysed by triosephosphate isomerase (TIM): RTO_17460.
(6) D-Glyceraldehyde 3-phosphate <=> 3-Phospho-D-glyceroyl phosphate. D-Glyceraldehyde 3-phosphate + Orthophosphate + NAD+ <=> 3-Phospho-D-glyceroyl phosphate + NADH + H+ (R01061, EC 1.2.1.12). Catalysed by glyceraldehyde 3-phosphate dehydrogenase (phosphorylating): RTO_17440.
(7) 3-Phospho-D-glyceroyl phosphate <=> 3-Phospho-D-glycerate. ATP + 3-Phospho-D-glycerate <=> ADP + 3-Phospho-D-glyceroyl phosphate (R01512, EC 2.7.2.3). Catalysed by phosphoglycerate kinase: RTO_17450.
(8) 3-Phospho-D-glycerate <=> 2-Phospho-D-glycerate. 2-Phospho-D-glycerate <=> 3-Phospho-D-glycerate (R01518, EC 5.4.2.12). Catalysed by 2,3-bisphosphoglycerate-independent phosphoglycerate mutase: RTO_17480.
(9) 2-Phospho-D-glycerate <=> Phosphoenolpyruvate. 2-Phospho-D-glycerate <=> Phosphoenolpyruvate + H2O (R00658, EC 4.2.1.11). Catalysed by enolase 1/2/3: RTO_26870.
(10) Phosphoenolpyruvate => Pyruvate. ATP + Pyruvate <=> ADP + Phosphoenolpyruvate (R00200, EC 2.7.1.40). Catalysed by pyruvate kinase: RTO_17540.

Reaction sequence 2:
(1) D-Fructose 6-phosphate + D-Glyceraldehyde 3-phosphate <=> D-Erythrose 4-phosphate + D-Xylulose 5-phosphate (R01067, EC 2.2.1.1). Catalysed by transketolase: RTO_02150, RTO_02160, RTO_19740.
(2) D-Erythrose 4-phosphate + D-Fructose 6-phosphate <=> Sedoheptulose 7-phosphate + D-Glyceraldehyde 3-phosphate. Sedoheptulose 7-phosphate + D-Glyceraldehyde 3-phosphate <=> D-Erythrose 4-phosphate + D-Fructose 6-phosphate (R08575, EC 2.2.1.2). Catalysed by transaldolase: RTO_02170.
(3) Sedoheptulose 7-phosphate + D-Glyceraldehyde 3-phosphate <=> D-Ribose 5-phosphate + D-Xylulose 5-phosphate (R01641, EC 2.2.1.1). Catalysed by transketolase: RTO_02150, RTO_02160, RTO_19740.
(4) D-Xylulose 5-phosphate <=> D-Ribulose 5-phosphate. D-Ribulose 5-phosphate <=> D-Xylulose 5-phosphate (R01529, EC 5.1.3.1). Catalysed by ribulose-phosphate 3-epimerase: RTO_10630.
(5) D-Ribulose 5-phosphate <=> D-Ribose 5-phosphate. D-Ribose 5-phosphate <=> D-Ribulose 5-phosphate (R01056, EC 5.3.1.6). Catalysed by ribose 5-phosphate isomerase B: RTO_05740.

Reaction sequence 3:
(1) 3-Phospho-D-glycerate => 3-Phosphonooxypyruvate. 3-Phospho-D-glycerate + NAD+ <=> 3-Phosphonooxypyruvate + NADH + H+ (R01513, EC 1.1.1.95). Catalysed by D-3-phosphoglycerate dehydrogenase / 2-oxoglutarate reductase: RTO_20090.
(2) 3-Phosphonooxypyruvate => O-Phospho-L-serine. O-Phospho-L-serine + 2-Oxoglutarate <=> 3-Phosphonooxypyruvate + L-Glutamate (R04173, EC 2.6.1.52). Catalysed by phosphoserine aminotransferase: RTO_20080.
(3) O-Phospho-L-serine => L-Serine. O-Phospho-L-serine + H2O <=> L-Serine + Orthophosphate (R00582, EC 3.1.3.3). Catalysed by phosphoserine / homoserine phosphotransferase: RTO_29950.

Reaction sequence 4:
(1) Oxaloacetate + Acetyl-CoA <=> Citrate. Citrate + CoA <=> Acetyl-CoA + H2O + Oxaloacetate (R00351, EC 2.3.3.1). Catalysed by citrate synthase: RTO_07040, RTO_15010.
(2) Citrate => Isocitrate. Citrate <=> cis-Aconitate + H2O (R01325, EC 4.2.1.3). Catalysed by aconitate hydratase: RTO_14980. Then: Isocitrate <=> cis-Aconitate + H2O (R01900, EC 4.2.1.3). Catalysed by aconitate hydratase: RTO_14980. Alternatively: Citrate <=> Isocitrate (R01324, EC 4.2.1.3). Catalysed by aconitate hydratase: RTO_14980.
(3) Isocitrate => 2-Oxoglutarate. Isocitrate + NADP+ <=> Oxalosuccinate + NADPH + H+ (R01899, EC 1.1.1.42). Catalysed by isocitrate dehydrogenase: RTO_20110. Then: Oxalosuccinate <=> 2-Oxoglutarate + CO2 (R00268, EC 1.1.1.42). Catalysed by isocitrate dehydrogenase: RTO_20110. Alternatively: Isocitrate + NADP+ <=> 2-Oxoglutarate + CO2 + NADPH + H+ (R00267, EC 1.1.1.42). Catalysed by isocitrate dehydrogenase: RTO_20110.

Reaction sequence 5:
(1) L-Serine => O-Acetyl-L-serine. L-Serine + Acetyl-CoA <=> O-Acetyl-L-serine + CoA (R00586, EC 2.3.1.30). Catalysed by serine O-acetyltransferase: RTO_07320, RTO_18080.
(2) O-Acetyl-L-serine + Hydrogen sulfide => L-Cysteine. O-Acetyl-L-serine + Hydrogen sulfide <=> L-Cysteine + Acetate (R00897, EC 2.5.1.47). Catalysed by cysteine synthase: RTO_31680.

Reaction sequence 6:
(1) Acetyl-CoA <=> Acetyl phosphate. Acetyl-CoA + Orthophosphate <=> CoA + Acetyl phosphate (R00230, EC 2.3.1.8). Catalysed by phosphate acetyltransferase: RTO_17670; putative phosphotransacetylase: RTO_09020.
(2) Acetyl phosphate <=> Acetate. ATP + Acetate <=> ADP + Acetyl phosphate (R00315, EC 2.7.2.1). Catalysed by acetate kinase: RTO_17680.

Reaction sequence 7 (genes listed for only part of it):
(1) D-Gluconic acid => 2-Dehydro-3-deoxy-D-gluconate. Reaction R01538. No gene is listed for this step.
(2) 2-Dehydro-3-deoxy-D-gluconate => 2-Dehydro-3-deoxy-6-phospho-D-gluconate. ATP + 2-Dehydro-3-deoxy-D-gluconate <=> ADP + 2-Dehydro-3-deoxy-6-phospho-D-gluconate (R01541, EC 2.7.1.45). Catalysed by 2-dehydro-3-deoxygluconokinase: RTO_10970.
(3) 2-Dehydro-3-deoxy-6-phospho-D-gluconate <=> D-Glyceraldehyde 3-phosphate + Pyruvate (R05605, EC 4.1.2.14). Catalysed by 2-dehydro-3-deoxyphosphogluconate aldolase / (4S)-4-hydroxy-2-oxoglutarate aldolase: RTO_10960.
(4) D-Glyceraldehyde 3-phosphate <=> 3-Phospho-D-glyceroyl phosphate. Reaction R01061 (RTO_17440), as in step 6 of reaction sequence 1.
(5) 3-Phospho-D-glyceroyl phosphate <=> 3-Phospho-D-glycerate. Reaction R01512 (RTO_17450), as in step 7 of reaction sequence 1.

Further reactions:
* Acetyl-CoA => Malonyl-CoA. ATP + Acetyl-CoA + HCO3- <=> ADP + Orthophosphate + Malonyl-CoA (R00742, EC 6.4.1.2). Catalysed by acetyl-CoA carboxylase, biotin carboxylase subunit: RTO_10350; acetyl-CoA carboxylase biotin carboxyl carrier protein: RTO_10370.
* Succinate <=> Fumarate. Quinone + Succinate <=> Hydroquinone + Fumarate (R02164, EC 1.3.5.1). Catalysed by succinate dehydrogenase flavoprotein subunit: RTO_23520, RTO_28260; succinate dehydrogenase iron-sulfur subunit: RTO_23510.
* Fumarate <=> (S)-Malate. (S)-Malate <=> Fumarate + H2O (R01082, EC 4.2.1.2). Catalysed by fumarate hydratase subunit alpha: RTO_00810; fumarate hydratase subunit beta: RTO_00800.
* Acetoacetyl-CoA <=> Acetyl-CoA. 2 Acetyl-CoA <=> CoA + Acetoacetyl-CoA (R00238, EC 2.3.1.9). Catalysed by acetyl-CoA C-acetyltransferase: RTO_09160, RTO_23180.
* Acetyl-CoA <=> Pyruvate. 2 Reduced ferredoxin + Acetyl-CoA + CO2 + 2 H+ <=> 2 Oxidized ferredoxin + Pyruvate + CoA (R01196, EC 1.2.7.1). Catalysed by pyruvate-ferredoxin/flavodoxin oxidoreductase: RTO_10590.
* D-Erythrose 4-phosphate + Glycerone phosphate => Sedoheptulose 1,7-bisphosphate. Sedoheptulose 1,7-bisphosphate <=> Glycerone phosphate + D-Erythrose 4-phosphate (R01829, EC 4.1.2.13). Catalysed by fructose-bisphosphate aldolase, class II: RTO_14410, RTO_23240.
* Acetyl-CoA <=> Pyruvate. Pyruvate + CoA + Oxidized flavodoxin <=> Acetyl-CoA + CO2 + Reduced flavodoxin (R10866, EC 1.2.8.1). Catalysed by pyruvate-ferredoxin/flavodoxin oxidoreductase: RTO_10590.
* Pyruvate => Phosphoenolpyruvate. ATP + Pyruvate + Orthophosphate <=> AMP + Phosphoenolpyruvate + Diphosphate (R00206, EC 2.7.9.1). Catalysed by pyruvate, orthophosphate dikinase: RTO_08070.
* Glycine => L-Serine. 5,10-Methylenetetrahydrofolate + Glycine + H2O <=> Tetrahydrofolate + L-Serine (R00945, EC 2.1.2.1). Catalysed by glycine hydroxymethyltransferase: RTO_17970, RTO_23720.
* (S)-Malate <=> Pyruvate. (S)-Malate + NAD+ <=> Pyruvate + CO2 + NADH + H+ (R00214, EC 1.1.1.38). Catalysed by malate dehydrogenase (oxaloacetate-decarboxylating): RTO_17840.
* Formate + Tetrahydrofolate => 10-Formyltetrahydrofolate. Tetrahydrofolate + Formate + ATP <=> ADP + Orthophosphate + 10-Formyltetrahydrofolate (R00943, EC 6.3.4.3). Catalysed by formate--tetrahydrofolate ligase: RTO_21820.
* 10-Formyltetrahydrofolate => 5,10-Methenyltetrahydrofolate. 5,10-Methenyltetrahydrofolate + H2O <=> 10-Formyltetrahydrofolate + H+ (R01655, EC 3.5.4.9). Catalysed by methylenetetrahydrofolate dehydrogenase (NADP+) / methenyltetrahydrofolate cyclohydrolase: RTO_21810.
* 5,10-Methenyltetrahydrofolate => 5,10-Methylenetetrahydrofolate. 5,10-Methylenetetrahydrofolate + NADP+ <=> 5,10-Methenyltetrahydrofolate + NADPH (R01220, EC 1.5.1.5). Catalysed by methylenetetrahydrofolate dehydrogenase (NADP+) / methenyltetrahydrofolate cyclohydrolase: RTO_21810.
* 5,10-Methylenetetrahydrofolate => 5-Methyltetrahydrofolate. 5-Methyltetrahydrofolate + NAD+ <=> 5,10-Methylenetetrahydrofolate + NADH + H+ (R07168, EC 1.5.1.54). Catalysed by methylenetetrahydrofolate reductase (NADH): RTO_19830.
* Oxaloacetate => Phosphoenolpyruvate. ATP + Oxaloacetate <=> ADP + Phosphoenolpyruvate + CO2 (R00341, EC 4.1.1.49). Catalysed by phosphoenolpyruvate carboxykinase (ATP): RTO_04020.
* D-Ribose 5-phosphate <=> 5-Phospho-alpha-D-ribose 1-diphosphate. ATP + D-Ribose 5-phosphate <=> AMP + 5-Phospho-alpha-D-ribose 1-diphosphate (R01049, EC 2.7.6.1). Catalysed by ribose-phosphate pyrophosphokinase: RTO_14670, RTO_27020.
* (S)-3-Hydroxybutanoyl-CoA <=> Acetoacetyl-CoA. (S)-3-Hydroxybutanoyl-CoA + NADP+ <=> Acetoacetyl-CoA + NADPH + H+ (R01976, EC 1.1.1.157). Catalysed by 3-hydroxybutyryl-CoA dehydrogenase: RTO_23190.
* alpha-D-Glucose 6-phosphate <=> beta-D-Fructose 6-phosphate (R02740, EC 5.3.1.9). Catalysed by glucose-6-phosphate isomerase: RTO_18990.
* L-Serine => Ammonia + Pyruvate. L-Serine <=> Pyruvate + Ammonia (R00220, EC 4.3.1.17, 4.3.1.19). Catalysed by L-serine dehydratase: RTO_03170, RTO_03180; threonine dehydratase: RTO_17760.
* Ammonia => Carbamoyl phosphate. ATP + Ammonia + HCO3- <=> ADP + Carbamoyl phosphate + H2O (R00150, EC 2.7.2.2). Catalysed by carbamate kinase: RTO_06530, RTO_24200.

Name of this pathway: Carbon metabolism - Ruminococcus torques
KEGG pathway rto01200
Class: Pathway map

Carbon metabolism is the most basic aspect of life. This map presents an overall view of central carbon metabolism, where the number of carbons is shown for each compound denoted by a circle, excluding a cofactor (CoA, CoM, THF, or THMPT) that is replaced by an asterisk. The map contains carbon utilization pathways of glycolysis (map00010), pentose phosphate pathway (map00030), and citrate cycle (map00020), and six known carbon fixation pathways (map00710 and map00720) as well as some pathways of methane metabolism (map00680). The six carbon fixation pathways are: (1) reductive pentose phosphate cycle (Calvin cycle) in plants and cyanobacteria that perform oxygenic photosynthesis, (2) reductive citrate cycle in photosynthetic green sulfur bacteria and some chemolithoautotrophs, (3) 3-hydroxypropionate bi-cycle in photosynthetic green nonsulfur bacteria, two variants of 4-hydroxybutyrate pathways in Crenarchaeota called (4) hydroxypropionate-hydroxybutyrate cycle and (5) dicarboxylate-hydroxybutyrate cycle, and (6) reductive acetyl-CoA pathway in methanogenic bacteria.

Modules complete in this genome:
* Serine biosynthesis, glycerate-3P => serine (M00020)
* Cysteine biosynthesis, serine => cysteine (M00021)
* Citrate cycle, first carbon oxidation, oxaloacetate => 2-oxoglutarate (M00010)
* Glycolysis, core module involving three-carbon compounds (M00002)
* PRPP biosynthesis, ribose-5P => PRPP (M00005)
* Glycolysis (Embden-Meyerhof pathway), glucose => pyruvate (M00001)
* Pentose phosphate pathway, non-oxidative phase, fructose-6P => ribose-5P (M00007)
* Phosphate acetyltransferase-acetate kinase pathway, acetyl-CoA => acetate (M00579)
* Pyruvate oxidation, pyruvate => acetyl-CoA (M00307)
